487215.4 (emmamglass/PATHGENN): Valine, leucine and isoleucine degradation
Organism: Streptococcus pyogenes Alab49
10 reactions and 3 genes.
The model file names no subsystems; reactions are grouped by the subsystem or pathway that their identifiers have in BiGG, VMH, KEGG or MetaCyc, so a group may be only a fragment of its pathway.
Gene identifiers with a prefix, such as spf:SpyM51094, appear to be sequence matches in KEGG and can belong to other species.

- 2-Oxoglutarate + L-Valine <-> L-Glutamate + 3-Methyl-2-oxobutanoate in the cytosol. Valine Transaminase (EC 2.6.1.42, 2.6.1.6), encoded by spf:SpyM51094.
- L-Isoleucine + 2-Oxoglutarate <-> L-Glutamate + 3MOP in the cytosol. Isoleucine Transaminase (EC 2.6.1.42), encoded by spf:SpyM51094.
- L-Leucine + 2-Oxoglutarate <-> L-Glutamate + 4MOP in the cytosol. BRANCHED-CHAINAMINOTRANSFERLEU-RXN (EC 2.6.1.42, 2.6.1.6, 2.6.1.67), encoded by spf:SpyM51094.
- 4MOP + TPP + H+ <-> 3-Methyl-1-hydroxybutyl-TPP + CO2 in the cytosol. 3-methyl-2-oxobutanoate dehydrogenase, 4-Methyl-2-oxopentanoate transforming (EC 1.2.4.4), encoded by phm:PSMK_10410.
- 3MOP + TPP + H+ <-> 2-Methyl-1-hydroxybutyl-TPP + CO2 in the cytosol. 3-methyl-2-oxobutanoate dehydrogenase, 3-Methyl-2-oxopentanoate transforming (EC 1.2.4.4), encoded by phm:PSMK_10410.
- TPP + H+ + 3-Methyl-2-oxobutanoate <-> CO2 + 2-Methyl-1-hydroxypropyl-TPP in the cytosol. 3-methyl-2-oxobutanoate dehydrogenase (EC 1.2.4.4), encoded by phm:PSMK_10410.
- 2-Methyl-1-hydroxypropyl-TPP + Lipoamide <-> TPP + S-(2-Methylpropionyl)-dihydrolipoamide in the cytosol. 3-methyl-2-oxobutanoate dehydrogenase, 2-Methyl-1-hydroxypropyl-ThPP transforming (EC 1.2.4.4), encoded by phm:PSMK_10410.
- Methacrylyl-CoA + H2O <-> (S)-3-Hydroxyisobutyryl-CoA in the cytosol. (S)-3-Hydroxyisobutyryl-CoA hydro-lyase (EC 4.2.1.17), encoded by dex:HWD60_13890.
- Dimethylacryloyl-CoA + H2O <-> 3-Hydroxyisovaleryl-CoA in the cytosol. Enoyl-Coa Hydratase, 3-Hydroxyisovaleryl-Coa Forming (EC 4.2.1.17), encoded by dex:HWD60_13890.
- 2-methyl-3-hydroxy-butyryl-CoA <-> Tiglyl-CoA + H2O in the cytosol. Unsaturated Acyl-Coa Hydratase (EC 4.2.1.17), encoded by dex:HWD60_13890.

Genes: phm:PSMK_10410, spf:SpyM51094, dex:HWD60_13890